A KEGG organism pathway
Organism: Microbacterium proteolyticum (Prokaryotes > Bacteria > Actinomycetota > Microbacterium)
Genes are placed on KEGG's reference pathway by orthology. The organism may not use every step.
Only part of this genome's gene assignments is listed here.

Reaction sequence 1 (genes listed for only part of it)
(1) Pyruvate <=> (S)-2-Acetolactate. (S)-2-Acetolactate + CO2 <=> 2 Pyruvate (R00226, EC 2.2.1.6). Catalysed by acetolactate synthase I/III small subunit: ilvN (AB0870_09670).
(2) (S)-2-Acetolactate <=> 3-Hydroxy-3-methyl-2-oxobutanoic acid (R05071, EC 1.1.1.86). Catalysed by ketol-acid reductoisomerase: ilvC (AB0870_09665).
(3) 3-Hydroxy-3-methyl-2-oxobutanoic acid <=> (R)-2,3-Dihydroxy-3-methylbutanoate. (R)-2,3-Dihydroxy-3-methylbutanoate + NADP+ <=> 3-Hydroxy-3-methyl-2-oxobutanoic acid + NADPH + H+ (R04440, EC 1.1.1.86). Catalysed by ketol-acid reductoisomerase: ilvC.
Alternative to steps 2-3: (S)-2-Acetolactate => (R)-2,3-Dihydroxy-3-methylbutanoate. (R)-2,3-Dihydroxy-3-methylbutanoate + NADP+ <=> (S)-2-Acetolactate + NADPH + H+ (R04439, EC 1.1.1.86). Catalysed by ketol-acid reductoisomerase: ilvC.
(4) (R)-2,3-Dihydroxy-3-methylbutanoate <=> 3-Methyl-2-oxobutanoic acid. (R)-2,3-Dihydroxy-3-methylbutanoate <=> 3-Methyl-2-oxobutanoic acid + H2O (R04441, EC 4.2.1.9). Catalysed by dihydroxy-acid dehydratase: ilvD (AB0870_09680).
(5) 3-Methyl-2-oxobutanoic acid <=> L-Valine. Reaction R01214.
(6) New starting compound: 2-Oxobutanoate <=> (S)-2-Aceto-2-hydroxybutanoate. Pyruvate + 2-Oxobutanoate <=> (S)-2-Aceto-2-hydroxybutanoate + CO2 (R08648, EC 2.2.1.6). Catalysed by acetolactate synthase I/III small subunit: ilvN.
(7) (S)-2-Aceto-2-hydroxybutanoate <=> (R)-3-Hydroxy-3-methyl-2-oxopentanoate (R05069, EC 1.1.1.86). Catalysed by ketol-acid reductoisomerase: ilvC.
(8) (R)-3-Hydroxy-3-methyl-2-oxopentanoate <=> (R)-2,3-Dihydroxy-3-methylpentanoate. (R)-2,3-Dihydroxy-3-methylpentanoate + NADP+ <=> (R)-3-Hydroxy-3-methyl-2-oxopentanoate + NADPH + H+ (R05068, EC 1.1.1.86). Catalysed by ketol-acid reductoisomerase: ilvC.
(9) (R)-2,3-Dihydroxy-3-methylpentanoate <=> (S)-3-Methyl-2-oxopentanoic acid. (R)-2,3-Dihydroxy-3-methylpentanoate <=> (S)-3-Methyl-2-oxopentanoic acid + H2O (R05070, EC 4.2.1.9). Catalysed by dihydroxy-acid dehydratase: ilvD.
(10) (S)-3-Methyl-2-oxopentanoic acid <=> L-Isoleucine. Reaction R02199.

Reaction sequence 2 (genes listed for only part of it)
(1) D-Glyceraldehyde 3-phosphate + Pyruvate <=> 1-Deoxy-D-xylulose 5-phosphate. Reaction R05636.
(2) 1-Deoxy-D-xylulose 5-phosphate <=> 2-C-Methyl-D-erythritol 4-phosphate. 2-C-Methyl-D-erythritol 4-phosphate + NADP+ <=> 1-Deoxy-D-xylulose 5-phosphate + NADPH + H+ (R05688, EC 1.1.1.267). Catalysed by 1-deoxy-D-xylulose-5-phosphate reductoisomerase: dxr (AB0870_05020).
(3) 2-C-Methyl-D-erythritol 4-phosphate <=> 4-(Cytidine 5'-diphospho)-2-C-methyl-D-erythritol. 2-C-Methyl-D-erythritol 4-phosphate + CTP <=> 4-(Cytidine 5'-diphospho)-2-C-methyl-D-erythritol + Diphosphate (R05633, EC 2.7.7.60). Catalysed by 2-C-methyl-D-erythritol 4-phosphate cytidylyltransferase / 2-C-methyl-D-erythritol 2,4-cyclodiphosphate synthase: ispD (AB0870_11700).
(4) 4-(Cytidine 5'-diphospho)-2-C-methyl-D-erythritol <=> 2-Phospho-4-(cytidine 5'-diphospho)-2-C-methyl-D-erythritol. Reaction R05634.
(5) 2-Phospho-4-(cytidine 5'-diphospho)-2-C-methyl-D-erythritol <=> 2-C-Methyl-D-erythritol 2,4-cyclodiphosphate. 2-Phospho-4-(cytidine 5'-diphospho)-2-C-methyl-D-erythritol <=> 2-C-Methyl-D-erythritol 2,4-cyclodiphosphate + CMP (R05637, EC 4.6.1.12). Catalysed by 2-C-methyl-D-erythritol 4-phosphate cytidylyltransferase / 2-C-methyl-D-erythritol 2,4-cyclodiphosphate synthase: ispD.
(6) 2-C-Methyl-D-erythritol 2,4-cyclodiphosphate <=> 1-Hydroxy-2-methyl-2-butenyl 4-diphosphate. 2-C-Methyl-D-erythritol 2,4-cyclodiphosphate + 2 Reduced ferredoxin <=> 1-Hydroxy-2-methyl-2-butenyl 4-diphosphate + H2O + 2 Oxidized ferredoxin (R08689, EC 1.17.7.1). Catalysed by (E)-4-hydroxy-3-methylbut-2-enyl-diphosphate synthase: ispG (AB0870_05040). Alternatively: 1-Hydroxy-2-methyl-2-butenyl 4-diphosphate + H2O + Oxidized flavodoxin <=> 2-C-Methyl-D-erythritol 2,4-cyclodiphosphate + Reduced flavodoxin (R10859, EC 1.17.7.3). Catalysed by (E)-4-hydroxy-3-methylbut-2-enyl-diphosphate synthase: ispG.
(7) 1-Hydroxy-2-methyl-2-butenyl 4-diphosphate <=> Isopentenyl diphosphate. Reaction R05884.
(8) Isopentenyl diphosphate <=> Dimethylallyl diphosphate (R01123, EC 5.3.3.2). Catalysed by isopentenyl-diphosphate Delta-isomerase: idi (AB0870_10025).

Reaction sequence 3 (genes listed for only part of it)
(1) 5-Phospho-alpha-D-ribose 1-diphosphate <=> 1-(5-Phospho-D-ribosyl)-ATP. 1-(5-Phospho-D-ribosyl)-ATP + Diphosphate <=> ATP + 5-Phospho-alpha-D-ribose 1-diphosphate (R01071, EC 2.4.2.17). Catalysed by ATP phosphoribosyltransferase: hisG (AB0870_07510).
(2) 1-(5-Phospho-D-ribosyl)-ATP <=> Phosphoribosyl-AMP. Reaction R04035.
(3) Phosphoribosyl-AMP <=> 5-(5-Phospho-D-ribosylaminoformimino)-1-(5-phosphoribosyl)-imidazole-4-carboxamide. Phosphoribosyl-AMP + H2O <=> 5-(5-Phospho-D-ribosylaminoformimino)-1-(5-phosphoribosyl)-imidazole-4-carboxamide (R04037, EC 3.5.4.19). Catalysed by phosphoribosyl-AMP cyclohydrolase: hisI (AB0870_07500).
(4) 5-(5-Phospho-D-ribosylaminoformimino)-1-(5-phosphoribosyl)-imidazole-4-carboxamide <=> N-(5'-Phospho-D-1'-ribulosylformimino)-5-amino-1-(5''-phospho-D-ribosyl)-4-imidazolecarboxamide. Reaction R04640.
(5) N-(5'-Phospho-D-1'-ribulosylformimino)-5-amino-1-(5''-phospho-D-ribosyl)-4-imidazolecarboxamide <=> D-erythro-1-(Imidazol-4-yl)glycerol 3-phosphate. N-(5'-Phospho-D-1'-ribulosylformimino)-5-amino-1-(5''-phospho-D-ribosyl)-4-imidazolecarboxamide + L-Glutamine <=> D-erythro-1-(Imidazol-4-yl)glycerol 3-phosphate + 1-(5'-Phosphoribosyl)-5-amino-4-imidazolecarboxamide + L-Glutamate (R04558, EC 4.3.2.10). Catalysed by imidazole glycerol-phosphate synthase subunit HisF: hisF (AB0870_07505); imidazole glycerol-phosphate synthase subunit HisH: hisH (AB0870_05495).
(6) D-erythro-1-(Imidazol-4-yl)glycerol 3-phosphate <=> 3-(Imidazol-4-yl)-2-oxopropyl phosphate. Reaction R03457.
(7) 3-(Imidazol-4-yl)-2-oxopropyl phosphate <=> L-Histidinol phosphate. Reaction R03243.
(8) L-Histidinol phosphate <=> L-Histidinol. Reaction R03013.
(9) L-Histidinol <=> L-Histidinal. L-Histidinol + NAD+ <=> L-Histidinal + NADH + H+ (R03012, EC 1.1.1.23). Catalysed by histidinol dehydrogenase: hisD (AB0870_06430).
(10) L-Histidinal <=> L-Histidine. L-Histidinal + H2O + NAD+ <=> L-Histidine + NADH + H+ (R01163, EC 1.1.1.23). Catalysed by histidinol dehydrogenase: hisD.

Reaction sequence 4 (genes listed for only part of it)
(1) Ammonia <=> L-Glutamine. Reaction R00253.
(2) L-Glutamine <=> Carbamoyl phosphate. 2 ATP + L-Glutamine + HCO3- + H2O <=> 2 ADP + Orthophosphate + L-Glutamate + Carbamoyl phosphate (R00575, EC 6.3.5.5). Catalysed by carbamoyl-phosphate synthase large subunit: carB (AB0870_07560); carbamoyl-phosphate synthase small subunit: carA (AB0870_07565).
(3) Carbamoyl phosphate <=> L-Citrulline. Carbamoyl phosphate + L-Ornithine <=> Orthophosphate + L-Citrulline (R01398, EC 2.1.3.3). Catalysed by ornithine carbamoyltransferase: argF (AB0870_05595).
(4) L-Citrulline <=> N-(L-Arginino)succinate. ATP + L-Citrulline + L-Aspartate <=> AMP + Diphosphate + N-(L-Arginino)succinate (R01954, EC 6.3.4.5). Catalysed by argininosuccinate synthase: argG (AB0870_00310).
(5) N-(L-Arginino)succinate <=> L-Arginine. N-(L-Arginino)succinate <=> Fumarate + L-Arginine (R01086, EC 4.3.2.1). Catalysed by argininosuccinate lyase: argH (AB0870_05605).
(6) L-Arginine <=> CO2 + Ammonia. L-Arginine + 2 H2O <=> L-Ornithine + CO2 + 2 Ammonia (R13308, EC 3.5.3.27). Catalysed by arginine dihydrolase: ddaH (AB0870_15440).

Reaction sequence 5 (genes listed for only part of it)
(1) Phosphoenolpyruvate + D-Erythrose 4-phosphate <=> 2-Dehydro-3-deoxy-D-arabino-heptonate 7-phosphate. Reaction R01826.
(2) 2-Dehydro-3-deoxy-D-arabino-heptonate 7-phosphate <=> 3-Dehydroquinate. 2-Dehydro-3-deoxy-D-arabino-heptonate 7-phosphate <=> 3-Dehydroquinate + Orthophosphate (R03083, EC 4.2.3.4). Catalysed by 3-dehydroquinate synthase: aroB (AB0870_07635).
(3) 3-Dehydroquinate <=> 3-Dehydroshikimate. Reaction R03084.
(4) 3-Dehydroshikimate <=> Shikimate. Reaction R02413.
(5) Shikimate <=> Shikimate 3-phosphate. ATP + Shikimate <=> ADP + Shikimate 3-phosphate (R02412, EC 2.7.1.71). Catalysed by shikimate kinase: AB0870_07640.
(6) Shikimate 3-phosphate <=> 5-O-(1-Carboxyvinyl)-3-phosphoshikimate. Phosphoenolpyruvate + Shikimate 3-phosphate <=> Orthophosphate + 5-O-(1-Carboxyvinyl)-3-phosphoshikimate (R03460, EC 2.5.1.19). Catalysed by 3-phosphoshikimate 1-carboxyvinyltransferase: aroA (AB0870_04490).
(7) 5-O-(1-Carboxyvinyl)-3-phosphoshikimate <=> Chorismate. 5-O-(1-Carboxyvinyl)-3-phosphoshikimate <=> Chorismate + Orthophosphate (R01714, EC 4.2.3.5). Catalysed by chorismate synthase: aroC (AB0870_07645).

Reaction sequence 6
(1) Dimethylallyl diphosphate + Isopentenyl diphosphate <=> Geranyl diphosphate. Dimethylallyl diphosphate + Isopentenyl diphosphate <=> Diphosphate + Geranyl diphosphate (R01658, EC 2.5.1.1). Catalysed by geranylgeranyl diphosphate synthase, type I: AB0870_06315.
(2) Geranyl diphosphate + Isopentenyl diphosphate <=> trans,trans-Farnesyl diphosphate. Geranyl diphosphate + Isopentenyl diphosphate <=> Diphosphate + trans,trans-Farnesyl diphosphate (R02003, EC 2.5.1.10). Catalysed by geranylgeranyl diphosphate synthase, type I: AB0870_06315.
(3) trans,trans-Farnesyl diphosphate + Isopentenyl diphosphate <=> Geranylgeranyl diphosphate. trans,trans-Farnesyl diphosphate + Isopentenyl diphosphate <=> Diphosphate + Geranylgeranyl diphosphate (R02061, EC 2.5.1.29). Catalysed by geranylgeranyl diphosphate synthase, type I: AB0870_06315.

Reaction sequence 7 (genes listed for only part of it)
(1) 3-Methyl-2-oxobutanoic acid + Acetyl-CoA <=> alpha-Isopropylmalate. alpha-Isopropylmalate + CoA <=> Acetyl-CoA + 3-Methyl-2-oxobutanoic acid + H2O (R01213, EC 2.3.3.13). Catalysed by 2-isopropylmalate synthase: leuA (AB0870_08675).
(2) alpha-Isopropylmalate <=> (2R,3S)-3-Isopropylmalate. alpha-Isopropylmalate <=> 2-Isopropylmaleate + H2O (R03968, EC 4.2.1.33). Catalysed by 3-isopropylmalate/(R)-2-methylmalate dehydratase large subunit: leuC (AB0870_09495); 3-isopropylmalate/(R)-2-methylmalate dehydratase small subunit: leuD (AB0870_09490). Then: (2R,3S)-3-Isopropylmalate <=> 2-Isopropylmaleate + H2O (R04001, EC 4.2.1.33). Catalysed by 3-isopropylmalate/(R)-2-methylmalate dehydratase large subunit: leuC; 3-isopropylmalate/(R)-2-methylmalate dehydratase small subunit: leuD.
(3) (2R,3S)-3-Isopropylmalate => 4-Methyl-2-oxopentanoate. Reaction R04426 then R01652.

Reaction sequence 8
(1) L-Serine <=> O-Acetyl-L-serine. L-Serine + Acetyl-CoA <=> O-Acetyl-L-serine + CoA (R00586, EC 2.3.1.30). Catalysed by serine O-acetyltransferase: epsC (AB0870_04870).
(2) O-Acetyl-L-serine + Hydrogen sulfide <=> L-Cysteine. O-Acetyl-L-serine + Hydrogen sulfide <=> L-Cysteine + Acetate (R00897, EC 2.5.1.47). Catalysed by cysteine synthase: cysK (AB0870_04875).

Reaction sequence 9 (genes listed for only part of it)
(1) L-Glutamate <=> L-Glutamyl-tRNA(Glu). tRNA(Glu) + L-Glutamate + ATP <=> L-Glutamyl-tRNA(Glu) + Diphosphate + AMP (R05578, EC 6.1.1.17). Catalysed by glutamyl-tRNA synthetase: gltX (AB0870_09605).
(2) L-Glutamyl-tRNA(Glu) <=> (S)-4-Amino-5-oxopentanoate. Reaction R04109.
(3) (S)-4-Amino-5-oxopentanoate <=> 5-Aminolevulinate. Reaction R02272.
(4) 5-Aminolevulinate <=> Porphobilinogen. 2 5-Aminolevulinate <=> Porphobilinogen + 2 H2O (R00036, EC 4.2.1.24). Catalysed by porphobilinogen synthase: hemB (AB0870_15900).
(5) Porphobilinogen <=> Hydroxymethylbilane. 4 Porphobilinogen + H2O <=> Hydroxymethylbilane + 4 Ammonia (R00084, EC 2.5.1.61). Catalysed by hydroxymethylbilane synthase: hemC (AB0870_15910).
(6) Hydroxymethylbilane <=> Uroporphyrinogen III. Reaction R03165.
(7) Uroporphyrinogen III <=> Coproporphyrinogen III. Uroporphyrinogen III <=> Coproporphyrinogen III + 4 CO2 (R03197, EC 4.1.1.37). Catalysed by uroporphyrinogen decarboxylase: hemE (AB0870_15940).
(8) Coproporphyrinogen III <=> Protoporphyrinogen IX. Reaction R03220 or R06895.
(9) Protoporphyrinogen IX <=> Protoporphyrin. Protoporphyrinogen IX + 3 Oxygen <=> Protoporphyrin + 3 Hydrogen peroxide (R03222, EC 1.3.3.4). Catalysed by protoporphyrinogen/coproporphyrinogen III oxidase: hemG (AB0870_15935).
(10) Protoporphyrin <=> Heme. Reaction R00310.

Reaction sequence 10 (genes listed for only part of it)
(1) D-Glucose 1-phosphate <=> ADP-glucose. ATP + D-Glucose 1-phosphate <=> Diphosphate + ADP-glucose (R00948, EC 2.7.7.27). Catalysed by glucose-1-phosphate adenylyltransferase: glgC (AB0870_07125).
(2) ADP-glucose <=> Amylose. Reaction R02421.
(3) Amylose <=> Starch (R02110, EC 2.4.1.18). Catalysed by 1,4-alpha-glucan branching enzyme: glgB (AB0870_09205).
(4) Starch <=> Maltodextrin. Starch + n H2O <=> (n+1) Maltodextrin (R11261, EC 3.2.1.68). Catalysed by isoamylase: glgX (AB0870_02035), glgX (AB0870_09195).
(5) Maltodextrin <=> 1-alpha-D-[(1->4)-alpha-D-Glucosyl](n-1)-alpha-D-glucopyranoside (R01824, EC 5.4.99.15). Catalysed by (1->4)-alpha-D-glucan 1-alpha-D-glucosylmutase: treY (AB0870_02040).
(6) 1-alpha-D-[(1->4)-alpha-D-Glucosyl](n-1)-alpha-D-glucopyranoside <=> alpha,alpha-Trehalose. 1-alpha-D-[(1->4)-alpha-D-Glucosyl](n-1)-alpha-D-glucopyranoside + H2O <=> alpha,alpha-Trehalose + Maltodextrin (R11256, EC 3.2.1.141). Catalysed by maltooligosyltrehalose trehalohydrolase: treZ (AB0870_02045).

Further reactions
3-Oxo-OPC8-CoA <=> OPC6-CoA. OPC6-CoA + Acetyl-CoA <=> CoA + 3-Oxo-OPC8-CoA (R07891, EC 2.3.1.16). Catalysed by acetyl-CoA acyltransferase: AB0870_07865.
3-Oxo-OPC6-CoA <=> OPC4-CoA. OPC4-CoA + Acetyl-CoA <=> CoA + 3-Oxo-OPC6-CoA (R07895, EC 2.3.1.16). Catalysed by acetyl-CoA acyltransferase: AB0870_07865.
3-Oxo-OPC4-CoA <=> (+)-7-Isojasmonic acid CoA. (+)-7-Isojasmonic acid CoA + Acetyl-CoA <=> CoA + 3-Oxo-OPC4-CoA (R07899, EC 2.3.1.16). Catalysed by acetyl-CoA acyltransferase: AB0870_07865.
Acetyl-CoA <=> Acetoacetyl-CoA. 2 Acetyl-CoA <=> CoA + Acetoacetyl-CoA (R00238, EC 2.3.1.16). Catalysed by acetyl-CoA acyltransferase: AB0870_07865.
Isochorismate <=> 2-Succinyl-5-enolpyruvyl-6-hydroxy-3-cyclohexene-1-carboxylate. Isochorismate + 2-Oxoglutarate <=> 2-Succinyl-5-enolpyruvyl-6-hydroxy-3-cyclohexene-1-carboxylate + CO2 (R08165, EC 2.2.1.9). Catalysed by 2-succinyl-5-enolpyruvyl-6-hydroxy-3-cyclohexene-1-carboxylate synthase: menD (AB0870_13965).
Glycine <=> L-Serine. 5,10-Methylenetetrahydrofolate + Glycine + H2O <=> Tetrahydrofolate + L-Serine (R00945, EC 2.1.2.1). Catalysed by glycine hydroxymethyltransferase: glyA (AB0870_03820).
Glycine <=> Ammonia. Glycine + Tetrahydrofolate + NAD+ <=> 5,10-Methylenetetrahydrofolate + Ammonia + CO2 + NADH + H+ (R01221, EC 1.4.1.27). Catalysed by dihydrolipoyl dehydrogenase: lpdA (AB0870_06235), lpdA (AB0870_07980); glycine cleavage system H protein: gcvH (AB0870_10305).
GTP <=> 2,5-Diamino-6-(5-phospho-D-ribosylamino)pyrimidin-4(3H)-one. GTP + 4 H2O <=> Formate + 2,5-Diamino-6-(5-phospho-D-ribosylamino)pyrimidin-4(3H)-one + 2 Orthophosphate (R00425, EC 3.5.4.25). Catalysed by 3,4-dihydroxy 2-butanone 4-phosphate synthase / GTP cyclohydrolase II: ribA (AB0870_03945).
2,5-Diamino-6-(5-phospho-D-ribosylamino)pyrimidin-4(3H)-one <=> 5-Amino-6-(5'-phosphoribosylamino)uracil. 2,5-Diamino-6-(5-phospho-D-ribosylamino)pyrimidin-4(3H)-one + H2O <=> 5-Amino-6-(5'-phosphoribosylamino)uracil + Ammonia (R03459, EC 3.5.4.26). Catalysed by diaminohydroxyphosphoribosylaminopyrimidine deaminase / 5-amino-6-(5-phosphoribosylamino)uracil reductase: ribD (AB0870_03955).
5-Amino-6-(5'-phosphoribosylamino)uracil <=> 5-Amino-6-(5'-phospho-D-ribitylamino)uracil. 5-Amino-6-(5'-phospho-D-ribitylamino)uracil + NADP+ <=> 5-Amino-6-(5'-phosphoribosylamino)uracil + NADPH + H+ (R03458, EC 1.1.1.193). Catalysed by diaminohydroxyphosphoribosylaminopyrimidine deaminase / 5-amino-6-(5-phosphoribosylamino)uracil reductase: ribD.
D-Ribulose 5-phosphate <=> L-3,4-Dihydroxybutan-2-one 4-phosphate. D-Ribulose 5-phosphate <=> L-3,4-Dihydroxybutan-2-one 4-phosphate + Formate (R07281, EC 4.1.99.12). Catalysed by 3,4-dihydroxy 2-butanone 4-phosphate synthase / GTP cyclohydrolase II: ribA.
5-Amino-6-(1-D-ribitylamino)uracil + L-3,4-Dihydroxybutan-2-one 4-phosphate <=> 6,7-Dimethyl-8-(D-ribityl)lumazine. 5-Amino-6-(1-D-ribitylamino)uracil + L-3,4-Dihydroxybutan-2-one 4-phosphate <=> 6,7-Dimethyl-8-(D-ribityl)lumazine + 2 H2O + Orthophosphate (R04457, EC 2.5.1.78). Catalysed by 6,7-dimethyl-8-ribityllumazine synthase: ribH (AB0870_03940).
Indoleglycerol phosphate <=> Indole. Indoleglycerol phosphate <=> Indole + D-Glyceraldehyde 3-phosphate (R02340, EC 4.2.1.20). Catalysed by tryptophan synthase alpha chain: trpA (AB0870_07475).
L-Methionine <=> S-Adenosyl-L-methionine. Orthophosphate + Diphosphate + S-Adenosyl-L-methionine <=> ATP + L-Methionine + H2O (R00177, EC 2.5.1.6). Catalysed by S-adenosylmethionine synthetase: metK (AB0870_07540).
(2S,4S)-4-Hydroxy-2,3,4,5-tetrahydrodipicolinate <=> 2,3,4,5-Tetrahydrodipicolinate. 2,3,4,5-Tetrahydrodipicolinate + NAD+ + H2O <=> (2S,4S)-4-Hydroxy-2,3,4,5-tetrahydrodipicolinate + NADH + H+ (R04198, EC 1.17.1.8). Catalysed by 4-hydroxy-tetrahydrodipicolinate reductase: dapB (AB0870_05335).
(2S,4S)-4-Hydroxy-2,3,4,5-tetrahydrodipicolinate <=> 2,3,4,5-Tetrahydrodipicolinate. 2,3,4,5-Tetrahydrodipicolinate + NADP+ + H2O <=> (2S,4S)-4-Hydroxy-2,3,4,5-tetrahydrodipicolinate + NADPH + H+ (R04199, EC 1.17.1.8). Catalysed by 4-hydroxy-tetrahydrodipicolinate reductase: dapB.
LL-2,6-Diaminoheptanedioate <=> meso-2,6-Diaminoheptanedioate (R02735, EC 5.1.1.7). Catalysed by diaminopimelate epimerase: dapF (AB0870_05450).
meso-2,6-Diaminoheptanedioate <=> L-Lysine. meso-2,6-Diaminoheptanedioate <=> L-Lysine + CO2 (R00451, EC 4.1.1.20). Catalysed by diaminopimelate decarboxylase: lysA (AB0870_04830).
Isocitrate <=> Glyoxylate. Isocitrate <=> Succinate + Glyoxylate (R00479, EC 4.1.3.1). Catalysed by isocitrate/methylisocitrate lyase: aceA (AB0870_13535).
(S)-Malate <=> Glyoxylate. (S)-Malate + CoA <=> Acetyl-CoA + H2O + Glyoxylate (R00472, EC 2.3.3.9). Catalysed by malate synthase: aceB (AB0870_13540).
Indoleglycerol phosphate <=> L-Tryptophan. L-Serine + Indoleglycerol phosphate <=> L-Tryptophan + D-Glyceraldehyde 3-phosphate + H2O (R02722, EC 4.2.1.20). Catalysed by tryptophan synthase alpha chain: trpA.
3-Methyl-2-oxobutanoic acid <=> 2-Dehydropantoate. 5,10-Methylenetetrahydrofolate + 3-Methyl-2-oxobutanoic acid + H2O <=> Tetrahydrofolate + 2-Dehydropantoate (R01226, EC 2.1.2.11). Catalysed by 3-methyl-2-oxobutanoate hydroxymethyltransferase: panB (AB0870_11875).
(R)-Pantoate + beta-Alanine <=> Pantothenate. ATP + (R)-Pantoate + beta-Alanine <=> AMP + Diphosphate + Pantothenate (R02473, EC 6.3.2.1). Catalysed by pantoate--beta-alanine ligase: panC (AB0870_01705), panC (AB0870_11870).
L-Homoserine <=> O-Phospho-L-homoserine. ATP + L-Homoserine <=> ADP + O-Phospho-L-homoserine (R01771, EC 2.7.1.39). Catalysed by homoserine kinase: thrB (AB0870_04845).
O-Phospho-L-homoserine <=> L-Threonine. O-Phospho-L-homoserine + H2O <=> L-Threonine + Orthophosphate (R01466, EC 4.2.3.1). Catalysed by threonine synthase: thrC (AB0870_04840).
dTDP-glucose <=> dTDP-4-oxo-6-deoxy-D-glucose. dTDP-glucose <=> dTDP-4-oxo-6-deoxy-D-glucose + H2O (R06513, EC 4.2.1.46). Catalysed by dTDP-glucose 4,6-dehydratase: rfbB (AB0870_04210).
Prephenate <=> Phenylpyruvate. Prephenate <=> Phenylpyruvate + H2O + CO2 (R01373, EC 4.2.1.51). Catalysed by prephenate dehydratase: pheA (AB0870_15150).
L-Arogenate <=> L-Phenylalanine. L-Arogenate <=> L-Phenylalanine + H2O + CO2 (R00691, EC 4.2.1.51). Catalysed by prephenate dehydratase: pheA.
Acetate <=> Acetyl-CoA. ATP + Acetate + CoA <=> AMP + Diphosphate + Acetyl-CoA (R00235, EC 6.2.1.1). Catalysed by acetyl-CoA synthetase: acs (AB0870_12515).
Propanoyl-CoA + Acetyl-CoA <=> 2-Methylacetoacetyl-CoA. Propanoyl-CoA + Acetyl-CoA <=> CoA + 2-Methylacetoacetyl-CoA (R00927, EC 2.3.1.16). Catalysed by acetyl-CoA acyltransferase: AB0870_07865.
Acetaldehyde <=> Acetate. Acetaldehyde + NADP+ + H2O <=> Acetate + NADPH + H+ (R00711, EC 1.2.1.-). Catalysed by aldehyde dehydrogenase: AB0870_17805.
Phosphoenolpyruvate + Glycerone <=> Pyruvate + Glycerone phosphate (R01012, EC 2.7.1.121). Catalysed by phosphoenolpyruvate---glycerone phosphotransferase subunit DhaK: dhaK (AB0870_05005).
Pyruvate <=> Phosphoenolpyruvate. ATP + Pyruvate <=> ADP + Phosphoenolpyruvate (R00200, EC 2.7.1.40). Catalysed by pyruvate kinase: pyk (AB0870_07455).
Pyruvate <=> Acetyl-CoA. Pyruvate + CoA + NAD+ <=> Acetyl-CoA + CO2 + NADH + H+ (R00209, EC 1.2.1.104). Catalysed by pyruvate dehydrogenase E1 component: aceE (AB0870_08505); dihydrolipoyl dehydrogenase: lpdA.
Oxaloacetate <=> Phosphoenolpyruvate. GTP + Oxaloacetate <=> GDP + Phosphoenolpyruvate + CO2 (R00431, EC 4.1.1.32). Catalysed by phosphoenolpyruvate carboxykinase (GTP): AB0870_03920.
Oxaloacetate <=> Phosphoenolpyruvate. ITP + Oxaloacetate <=> IDP + Phosphoenolpyruvate + CO2 (R00726, EC 4.1.1.32). Catalysed by phosphoenolpyruvate carboxykinase (GTP): AB0870_03920.
Sinapyl alcohol <=> Syringyl lignin (R03919, EC 1.11.1.21). Catalysed by catalase-peroxidase: katG (AB0870_04365).
Dopamine <=> 3,4-Dihydroxyphenylacetaldehyde. Dopamine + H2O + Oxygen <=> 3,4-Dihydroxyphenylacetaldehyde + Ammonia + Hydrogen peroxide (R04300, EC 1.4.3.21). Catalysed by primary-amine oxidase: AB0870_02195.
Coniferyl alcohol <=> Guaiacyl lignin (R02596, EC 1.11.1.21). Catalysed by catalase-peroxidase: katG.
4-Coumaryl alcohol <=> p-Hydroxyphenyl lignin (R04007, EC 1.11.1.21). Catalysed by catalase-peroxidase: katG.
Dimethylallyl diphosphate <=> tRNA containing 6-isopentenyladenosine. Dimethylallyl diphosphate + tRNA adenine <=> Diphosphate + tRNA containing 6-isopentenyladenosine (R01122, EC 2.5.1.75). Catalysed by tRNA dimethylallyltransferase: miaA (AB0870_05440).
2-Oxoglutarate <=> Succinyl-CoA. 2-Oxoglutarate + CoA + NAD+ <=> Succinyl-CoA + CO2 + NADH + H+ (R08549, EC 1.2.1.105). Catalysed by dihydrolipoyl dehydrogenase: lpdA.
L-Glutamate <=> 2-Oxoglutarate. 2 L-Glutamate + NADP+ <=> L-Glutamine + 2-Oxoglutarate + NADPH + H+ (R00114, EC 1.4.1.13). Catalysed by glutamate synthase (NADPH) large chain: gltB (AB0870_07465).
L-Glutamate <=> L-Glutamyl 5-phosphate. ATP + L-Glutamate <=> ADP + L-Glutamyl 5-phosphate (R00239, EC 2.7.2.11). Catalysed by glutamate 5-kinase: proB (AB0870_08855).
N-Acetyl-L-glutamate <=> N-Acetyl-L-glutamate 5-phosphate. ATP + N-Acetyl-L-glutamate <=> ADP + N-Acetyl-L-glutamate 5-phosphate (R02649, EC 2.7.2.8). Catalysed by acetylglutamate kinase: argB (AB0870_05585).
Uroporphyrinogen I <=> Coproporphyrinogen I. Uroporphyrinogen I <=> Coproporphyrinogen I + 4 CO2 (R04972, EC 4.1.1.37). Catalysed by uroporphyrinogen decarboxylase: hemE.
Coproporphyrinogen III <=> Coproporphyrin III. Coproporphyrinogen III + 3 Oxygen <=> Coproporphyrin III + 3 Hydrogen peroxide (R04178, EC 1.3.3.15). Catalysed by protoporphyrinogen/coproporphyrinogen III oxidase: hemG.
L-Serine <=> Pyruvate. L-Serine <=> Pyruvate + Ammonia (R00220, EC 4.3.1.19). Catalysed by threonine dehydratase: ilvA (AB0870_10590).
L-Serine <=> O-Phospho-L-serine. O-Phospho-L-serine + H2O <=> L-Serine + Orthophosphate (R00582, EC 3.1.3.3). Catalysed by phosphoserine phosphatase: serB (AB0870_07115).
O-Phospho-L-serine <=> 3-Phosphonooxypyruvate. O-Phospho-L-serine + 2-Oxoglutarate <=> 3-Phosphonooxypyruvate + L-Glutamate (R04173, EC 2.6.1.52). Catalysed by phosphoserine aminotransferase: serC (AB0870_11470).
2-(2'-Methylthio)ethylmalic acid <=> 3-(2'-Methylthio)ethylmalic acid (R08620, EC 4.2.1.170). Catalysed by 3-isopropylmalate/(R)-2-methylmalate dehydratase large subunit: leuC.
L-Homocysteine <=> L-Methionine. S-Methyl-L-methionine + L-Homocysteine <=> 2 L-Methionine (R11063, EC 2.1.1.10). Catalysed by homocysteine S-methyltransferase: mmuM (AB0870_14640).
2-Phospho-D-glycerate <=> Phosphoenolpyruvate. 2-Phospho-D-glycerate <=> Phosphoenolpyruvate + H2O (R00658, EC 4.2.1.11). Catalysed by enolase 1/2/3: eno (AB0870_10635).
Ammonia <=> L-Glutamine. L-Glutamine + H2O <=> L-Glutamate + Ammonia (R00256, EC 3.5.1.2, 6.3.5.5). Catalysed by glutaminase: glsA (AB0870_00415), glsA (AB0870_08610); carbamoyl-phosphate synthase large subunit: carB; carbamoyl-phosphate synthase small subunit: carA; phosphoribosylformylglycinamidine synthase subunit PurQ / glutaminase: purQ (AB0870_01210).
L-Proline <=> (S)-1-Pyrroline-5-carboxylate. L-Proline + NAD+ <=> (S)-1-Pyrroline-5-carboxylate + NADH + H+ (R01248, EC 1.5.1.2). Catalysed by pyrroline-5-carboxylate reductase: proC (AB0870_14155).
L-Proline <=> (S)-1-Pyrroline-5-carboxylate. L-Proline + NADP+ <=> (S)-1-Pyrroline-5-carboxylate + NADPH + H+ (R01251, EC 1.5.1.2). Catalysed by pyrroline-5-carboxylate reductase: proC.
ATP + Glycerol <=> ADP + sn-Glycerol 3-phosphate (R00847, EC 2.7.1.30). Catalysed by glycerol kinase: glpK (AB0870_04975), glpK (AB0870_17325).
ADP <=> ATP. ATP + NDP <=> ADP + Nucleoside triphosphate (R00331, EC 2.7.4.6). Catalysed by nucleoside-diphosphate kinase: ndk (AB0870_08890).
L-Ornithine <=> L-Glutamate 5-semialdehyde. L-Ornithine + 2-Oxoglutarate <=> L-Glutamate 5-semialdehyde + L-Glutamate (R00667, EC 2.6.1.13). Catalysed by ornithine--oxo-acid transaminase: rocD (AB0870_15435).
N-Acetyl-L-glutamate 5-semialdehyde <=> N-Acetyl-L-glutamate 5-phosphate. N-Acetyl-L-glutamate 5-semialdehyde + Orthophosphate + NADP+ <=> N-Acetyl-L-glutamate 5-phosphate + NADPH + H+ (R03443, EC 1.2.1.38). Catalysed by N-acetyl-gamma-glutamyl-phosphate reductase: argC (AB0870_05575).
N-Methylputrescine <=> 1-Methylpyrrolinium. N-Methylputrescine + Oxygen + H+ <=> 1-Methylpyrrolinium + Hydrogen peroxide + Ammonia (R04027, EC 1.4.3.21). Catalysed by primary-amine oxidase: AB0870_02195.
D-Glyceraldehyde 3-phosphate <=> 3-Phospho-D-glyceroyl phosphate. D-Glyceraldehyde 3-phosphate + Orthophosphate + NAD+ <=> 3-Phospho-D-glyceroyl phosphate + NADH + H+ (R01061, EC 1.2.1.12). Catalysed by glyceraldehyde 3-phosphate dehydrogenase (phosphorylating): gap (AB0870_06920).
D-Glyceraldehyde 3-phosphate + D-Fructose 6-phosphate <=> D-Erythrose 4-phosphate + D-Xylulose 5-phosphate. D-Fructose 6-phosphate + D-Glyceraldehyde 3-phosphate <=> D-Erythrose 4-phosphate + D-Xylulose 5-phosphate (R01067, EC 2.2.1.1). Catalysed by transketolase: tkt (AB0870_07005).
D-Glyceraldehyde 3-phosphate + Sedoheptulose 7-phosphate <=> D-Xylulose 5-phosphate + D-Ribose 5-phosphate. Sedoheptulose 7-phosphate + D-Glyceraldehyde 3-phosphate <=> D-Ribose 5-phosphate + D-Xylulose 5-phosphate (R01641, EC 2.2.1.1). Catalysed by transketolase: tkt.
D-Ribose 5-phosphate <=> D-Ribulose 5-phosphate (R01056, EC 5.3.1.6). Catalysed by ribose 5-phosphate isomerase B: AB0870_14555.
D-Glyceraldehyde 3-phosphate + Sedoheptulose 7-phosphate <=> D-Erythrose 4-phosphate + D-Fructose 6-phosphate. Sedoheptulose 7-phosphate + D-Glyceraldehyde 3-phosphate <=> D-Erythrose 4-phosphate + D-Fructose 6-phosphate (R08575, EC 2.2.1.2). Catalysed by transaldolase: tal (AB0870_07000).
D-Fructose 6-phosphate <=> D-Fructose 1,6-bisphosphate. D-Fructose 1,6-bisphosphate + H2O <=> D-Fructose 6-phosphate + Orthophosphate (R00762, EC 3.1.3.11). Catalysed by fructose-1,6-bisphosphatase II: glpX (AB0870_10490).
2-Oxoadipate <=> Glutaryl-CoA. 2-Oxoadipate + CoA + NAD+ <=> Glutaryl-CoA + CO2 + NADH + H+ (R01933, EC 1.2.1.-). Catalysed by dihydrolipoyl dehydrogenase: lpdA.
Indole <=> L-Tryptophan. L-Serine + Indole <=> L-Tryptophan + H2O (R00674, EC 4.2.1.20). Catalysed by tryptophan synthase alpha chain: trpA.
D-Glucose 1-phosphate <=> alpha-D-Glucose 6-phosphate (R00959, EC 5.4.2.2). Catalysed by phosphoglucomutase: pgm (AB0870_15165).
D-Glucono-1,5-lactone 6-phosphate <=> 6-Phospho-D-gluconate. D-Glucono-1,5-lactone 6-phosphate + H2O <=> 6-Phospho-D-gluconate (R02035, EC 3.1.1.31). Catalysed by 6-phosphogluconolactonase: pgl (AB0870_06980).
6-Phospho-D-gluconate <=> D-Ribulose 5-phosphate. 6-Phospho-D-gluconate + NADP+ <=> D-Ribulose 5-phosphate + CO2 + NADPH + H+ (R01528, EC 1.1.1.44). Catalysed by 6-phosphogluconate dehydrogenase: gndA (AB0870_10780), gnd (AB0870_13150).
6-Phospho-D-gluconate <=> D-Ribulose 5-phosphate. 6-Phospho-D-gluconate + NAD+ <=> D-Ribulose 5-phosphate + CO2 + NADH + H+ (R10221, EC 1.1.1.343). Catalysed by 6-phosphogluconate dehydrogenase: gndA, gnd.
D-Glucose 1-phosphate <=> D-Glucose 6-phosphate (R08639, EC 5.4.2.2). Catalysed by phosphoglucomutase: pgm.
Succinate <=> Succinyl-CoA. ATP + Succinate + CoA <=> ADP + Orthophosphate + Succinyl-CoA (R00405, EC 6.2.1.5). Catalysed by succinyl-CoA synthetase alpha subunit: sucD (AB0870_03690); succinyl-CoA synthetase beta subunit: sucC (AB0870_03685).
Succinate <=> Fumarate. Quinone + Succinate <=> Hydroquinone + Fumarate (R02164, EC 1.3.5.1). Catalysed by succinate dehydrogenase flavoprotein subunit: sdhA (AB0870_03990).
L-Threonine <=> 2-Oxobutanoate. L-Threonine <=> 2-Oxobutanoate + Ammonia (R00996, EC 4.3.1.19). Catalysed by threonine dehydratase: ilvA.
Aminofructose 6-phosphate <=> Iminoerythrose 4-phosphate. Aminofructose 6-phosphate + D-Ribose 5-phosphate <=> Iminoerythrose 4-phosphate + Sedoheptulose 7-phosphate (R06590, EC 2.2.1.1). Catalysed by transketolase: tkt.
Cadaverine <=> 5-Aminopentanal. Cadaverine + H2O + Oxygen <=> 5-Aminopentanal + Ammonia + Hydrogen peroxide (R06740, EC 1.4.3.21). Catalysed by primary-amine oxidase: AB0870_02195.
IMP <=> 1-(5'-Phosphoribosyl)-5-formamido-4-imidazolecarboxamide. IMP + H2O <=> 1-(5'-Phosphoribosyl)-5-formamido-4-imidazolecarboxamide (R01127, EC 3.5.4.10). Catalysed by phosphoribosylaminoimidazolecarboxamide formyltransferase / IMP cyclohydrolase: purH (AB0870_03720).
Xanthosine 5'-phosphate <=> Xanthine. Xanthosine 5'-phosphate + Diphosphate <=> Xanthine + 5-Phospho-alpha-D-ribose 1-diphosphate (R02142, EC 2.4.2.8). Catalysed by hypoxanthine phosphoribosyltransferase: hpt (AB0870_01655).
5-Phosphoribosylamine <=> 5-Phospho-alpha-D-ribose 1-diphosphate. 5-Phosphoribosylamine + Diphosphate + L-Glutamate <=> L-Glutamine + 5-Phospho-alpha-D-ribose 1-diphosphate + H2O (R01072, EC 2.4.2.14). Catalysed by amidophosphoribosyltransferase: purF (AB0870_01325).
beta-D-Glucose <=> beta-D-Glucose 6-phosphate. Polyphosphate + beta-D-Glucose <=> Polyphosphate + beta-D-Glucose 6-phosphate (R02187, EC 2.7.1.63). Catalysed by polyphosphate glucokinase: ppgK (AB0870_08055).
alpha-D-Glucose <=> alpha-D-Glucose 6-phosphate. Polyphosphate + alpha-D-Glucose <=> Polyphosphate + alpha-D-Glucose 6-phosphate (R02189, EC 2.7.1.63). Catalysed by polyphosphate glucokinase: ppgK.
N-Acetylornithine <=> N-Acetyl-L-glutamate 5-semialdehyde. N-Acetylornithine + 2-Oxoglutarate <=> N-Acetyl-L-glutamate 5-semialdehyde + L-Glutamate (R02283, EC 2.6.1.11). Catalysed by acetylornithine/N-succinyldiaminopimelate aminotransferase: AB0870_05590.
5'-Phosphoribosylglycinamide <=> 5'-Phosphoribosyl-N-formylglycinamide. 10-Formyltetrahydrofolate + 5'-Phosphoribosylglycinamide <=> Tetrahydrofolate + 5'-Phosphoribosyl-N-formylglycinamide (R04325, EC 2.1.2.2). Catalysed by phosphoribosylglycinamide formyltransferase 1: purN (AB0870_03715).
5'-Phosphoribosyl-N-formylglycinamide <=> 2-(Formamido)-N1-(5'-phosphoribosyl)acetamidine. ATP + 5'-Phosphoribosyl-N-formylglycinamide + L-Glutamine + H2O <=> ADP + Orthophosphate + 2-(Formamido)-N1-(5'-phosphoribosyl)acetamidine + L-Glutamate (R04463, EC 6.3.5.3). Catalysed by phosphoribosylformylglycinamidine synthase subunit PurS: purS (AB0870_01215); phosphoribosylformylglycinamidine synthase subunit PurQ / glutaminase: purQ; phosphoribosylformylglycinamidine synthase subunit PurL: purL (AB0870_00425).
2-(Formamido)-N1-(5'-phosphoribosyl)acetamidine <=> Aminoimidazole ribotide. ATP + 2-(Formamido)-N1-(5'-phosphoribosyl)acetamidine <=> ADP + Orthophosphate + Aminoimidazole ribotide (R04208, EC 6.3.3.1). Catalysed by phosphoribosylformylglycinamidine cyclo-ligase: purM (AB0870_01320).
1-(5'-Phosphoribosyl)-5-amino-4-(N-succinocarboxamide)-imidazole <=> 1-(5'-Phosphoribosyl)-5-amino-4-imidazolecarboxamide. 1-(5'-Phosphoribosyl)-5-amino-4-(N-succinocarboxamide)-imidazole <=> Fumarate + 1-(5'-Phosphoribosyl)-5-amino-4-imidazolecarboxamide (R04559, EC 4.3.2.2). Catalysed by adenylosuccinate lyase: purB (AB0870_17030).
1-(5'-Phosphoribosyl)-5-amino-4-imidazolecarboxamide <=> 1-(5'-Phosphoribosyl)-5-formamido-4-imidazolecarboxamide. 10-Formyltetrahydrofolate + 1-(5'-Phosphoribosyl)-5-amino-4-imidazolecarboxamide <=> Tetrahydrofolate + 1-(5'-Phosphoribosyl)-5-formamido-4-imidazolecarboxamide (R04560, EC 2.1.2.3). Catalysed by phosphoribosylaminoimidazolecarboxamide formyltransferase / IMP cyclohydrolase: purH.
D-Fructose <=> D-Fructose 6-phosphate. ATP + D-Fructose <=> ADP + D-Fructose 6-phosphate (R00760, EC 2.7.1.4). Catalysed by fructokinase: AB0870_13845.
Sucrose <=> D-Fructose. Sucrose + H2O <=> D-Fructose + D-Glucose (R00801, EC 3.2.1.20). Catalysed by alpha-glucosidase: AB0870_00795.
alpha,alpha'-Trehalose 6-phosphate <=> alpha,alpha-Trehalose. alpha,alpha'-Trehalose 6-phosphate + H2O <=> alpha,alpha-Trehalose + Orthophosphate (R02778, EC 3.1.3.12). Catalysed by trehalose 6-phosphate phosphatase: otsB (AB0870_09685).
Enzyme N6-(dihydrolipoyl)lysine + NAD+ <=> Enzyme N6-(lipoyl)lysine + NADH + H+ (R07618, EC 1.8.1.4). Catalysed by dihydrolipoyl dehydrogenase: lpdA.

This pathway is Biosynthesis of secondary metabolites - Microbacterium proteolyticum.
KEGG pathway mprl01110
Class: Pathway map

Modules complete in this genome
Valine/isoleucine biosynthesis, pyruvate => valine / 2-oxobutanoate => isoleucine (M00019)
Cysteine biosynthesis, serine => cysteine (M00021)
Shikimate pathway, phosphoenolpyruvate + erythrose-4P => chorismate (M00022)
C10-C20 isoprenoid biosynthesis, bacteria (M00364)
C10-C20 isoprenoid biosynthesis, archaea (M00365)
Histidine biosynthesis, PRPP => histidine (M00026)
C5 isoprenoid biosynthesis, non-mevalonate pathway (M00096)
Leucine biosynthesis, 2-oxoisovalerate => 2-oxoisocaproate (M00432)
dTDP-L-Rha biosynthesis, Glc-1P => dTDP-L-Rha (M00793)
Ornithine-ammonia cycle (M00978)
